Amino sugar and nucleotide sugar metabolism in an organism or community that the file does not name
Subsystem of Pasteurella_0 (cgj-tang/MAMBO_MCMC_run), a genome-scale metabolic model of an organism or community that the file does not name. It holds 14 reactions and 14 genes.
The model file names no subsystems; reactions are grouped by the subsystem or pathway that their identifiers have in BiGG, VMH, KEGG or MetaCyc, so a group may be only a fragment of its pathway.

1. Acetyl-CoA:D-glucosamine-1-phosphate N-acetyltransferase, EC 2.3.1.157
   Acetyl-CoA + D-Glucosamine1-phosphate => CoA + H+ + N-Acetyl-D-glucosamine1-phosphate  (cytosol_0)
   Genes: (kb|g.2884.peg.591) and (kb|g.2884.peg.591)

2. UTP:N-acetyl-alpha-D-glucosamine-1-phosphate uridylyltransferase, EC 2.7.7.23
   UTP + N-Acetyl-D-glucosamine1-phosphate <=> PPi + UDP-N-acetylglucosamine  (cytosol_0)
   Genes: (kb|g.2884.peg.591) and (kb|g.2884.peg.591)

3. Phosphoenolpyruvate:UDP-N-acetyl-D-glucosamine, EC 2.5.1.7
   UDP-N-acetylglucosamine + Phosphoenolpyruvate <=> Phosphate + H+ + UDP-N-acetylglucosamine enolpyruvate  (cytosol_0)
   Genes: kb|g.2884.peg.1386

4. UDP-N-acetylmuramate:NADP+ oxidoreductase, EC 1.1.1.158, 1.3.1.98
   NADP + UDP-MurNAc <=> NADPH + H+ + UDP-N-acetylglucosamine enolpyruvate  (cytosol_0)
   Genes: kb|g.2884.peg.534

5. UDP-N-acetyl-D-glucosamine 4-epimerase, EC 5.1.3.2, 5.1.3.7
   UDP-N-acetylglucosamine <=> UDP-N-acetyl-D-galactosamine  (cytosol_0)
   Genes: kb|g.2884.peg.1199

6. UDP-N-acetyl-D-glucosamine 2-epimerase, EC 3.2.1.183, 5.1.3.14
   H2O + UDP-N-acetylglucosamine => UDP + N-Acetyl-D-mannosamine  (cytosol_0)
   Genes: kb|g.2884.peg.1138

7. N-Acetylneuraminate pyruvate-lyase, EC 2.7.1.59, 4.1.3.3, 4.2.1.66
   Neu5Ac <=> Pyruvate + N-Acetyl-D-mannosamine  (cytosol_0)
   Genes: kb|g.2884.peg.618

8. ATP:N-acyl-D-mannosamine 6-phosphotransferase, EC 2.7.1.60
   ATP + N-Acetyl-D-mannosamine <=> ADP + N-Acetylmannosamine 6-phosphate  (cytosol_0)
   Genes: kb|g.2884.peg.184

9. N-Acetyl-D-glucosamine 6-phosphate 2-epimerase, EC 5.1.3.9
   N-Acetyl-D-glucosamine 6-phosphate <=> N-Acetylmannosamine 6-phosphate  (cytosol_0)
   Genes: kb|g.2884.peg.125

10. UDP-N-acetyl-D-glucosamine 2-epimerase, EC 5.1.3.14
   UDP-N-acetylglucosamine <=> UDP-N-acetyl-D-mannosamine  (cytosol_0)
   Genes: kb|g.2884.peg.1138

11. D-Glucosamine 1-phosphate 1,6-phosphomutase, EC 5.4.2.10
   D-Glucosamine1-phosphate <=> D-Glucosamine phosphate  (cytosol_0)
   Genes: (kb|g.2884.peg.445) or (kb|g.2884.peg.1638)

12. D-Glucosamine-6-phosphate ketol-isomerase(deaminating), EC 3.5.99.6
   H2O + D-Glucosamine phosphate => NH3 + D-fructose-6-phosphate  (cytosol_0)
   Genes: kb|g.2884.peg.730

13. N-Acetyl-D-glucosamine-6-phosphate amidohydrolase, EC 3.5.1.25
   H2O + N-Acetyl-D-glucosamine 6-phosphate <=> Acetate + D-Glucosamine phosphate  (cytosol_0)
   Genes: kb|g.2884.peg.572

14. CTP:N-acylneuraminate cytidylyltransferase, EC 2.7.7.43
   CTP + Neu5Ac => PPi + CMP-N-acetylneuraminate  (cytosol_0)
   Genes: (kb|g.2884.peg.1) or (kb|g.2884.peg.1711)